2702.517 (emmamglass/bacterialvaginosis_interactions): Lysine biosynthesis
Organism: Gardnerella vaginalis
4 reactions and 7 genes.
The model file names no subsystems; reactions are grouped by the subsystem or pathway that their identifiers have in BiGG, VMH, KEGG or MetaCyc, so a group may be only a fragment of its pathway.
The model names genes by KEGG entries, such as pfr:PFREUD_15550. These are probably homologs, not this organism's own genes.

1. Udp-N-Acetylmuramoyl-L-Alanyl-D-Glutamate:(L)-Meso-2,6-Diaminoheptanedioate Gamma-Ligase (Adp-Forming), EC 6.3.2.13
   meso-2,6-Diaminopimelate + ATP + UDP-N-acetylmuramoyl-L-alanyl-D-glutamate → UDP-N-acetylmuramoyl-L-alanyl-D-gamma-glutamyl-meso-2-6-diaminopimelate + ADP + Phosphate + H+  (cytosol)
   Genes: pfr:PFREUD_15550 or blo:BL1356 or mfi:DSM1535_2423

2. UDP-N-acetylmuramoyl-L-alanyl-D-glutamyl-meso-2,6-diaminopimeloyl-D-alanyl-D-alanine synthetase, EC 6.3.2.10, 6.3.2.15
   ATP + Ala-Ala + UDP-N-acetylmuramoyl-L-alanyl-D-gamma-glutamyl-meso-2-6-diaminopimelate ⇌ ADP + Phosphate + H+ + UDP-N-acetylmuramoyl-L-alanyl-D-glutamyl-6-carboxy-L-lysyl-D-alanyl- D-alanine  (cytosol)
   Genes: slac:SKTS_14590 or gva:HMPREF0424_1105

3. Acetyl-L,L-diaminopimelate aminotransferase, EC 2.6.1.-
   N-acetyl-LL-2,6-diaminopimelate + 2-Oxoglutarate ⇌ L-2-Acetamido-6-oxopimelate + L-Glutamate  (cytosol)
   Genes: pta:HPL003_26055

4. N-Succinyl-LL-2,6-diaminoheptanedioate amidohydrolase, EC 3.5.1.18
   N-Succinyl-L-2,6-diaminopimelate + H2O ⇌ LL-2,6-Diaminopimelate + Succinate  (cytosol)
   Genes: sgo:SGO_0459

Genes: slac:SKTS_14590, gva:HMPREF0424_1105, pfr:PFREUD_15550, blo:BL1356, mfi:DSM1535_2423, pta:HPL003_26055, sgo:SGO_0459